Organism: Saccharomyces cerevisiae
Category: Metabolite Pathway / Metabolic

## Description
The biosynthesis of cardiolipin (CL) begins in the endoplasmic reticulum. Glycerone phosphate interacts with an NADPH resulting in the release of NADP and glycerol 3-phosphate. Glycerol 3-phosphate reacts with glycerol-3-phosphate O-acyltransferase resulting in the release of 1-acyl-sn-glycerol 3-phosphate (lysophosphatidic acid or LysoPA). The resulting compound reacts with an acyl-CoA via lysophosphatidate acyltransferase, resulting in the release of a phosphatidic acid (PA or 1,2-diacyl-sn-glycerol 3-phosphate). Phosphatidic acid is transported to the mitochondrial outer membrane. Once in, it gets transported into the mitochondrial inner membrane. The phosphatidic acid reacts with cytidine triphosphate through a phosphatidate cytidyltransferase resulting in the release of a CDP-diacylglycerol (CDP-DG). The resulting compound reacts with a glycerol 3-phosphate through a CDP-diacylglycerol-glycerol-3-phosphate 3-phosphatidyltransferase resulting in the release of cytidine monophosphate and phosphatidylglycerophosphate (PGP). PGP reacts with phosphatidylglycerophosphatase GEP4 resulting in the release of phosphatidylglycerol (PG). PG reacts with a CDP-DG through a cardiolipin synthase resulting in the release of CL and cytidine monophosphate. Cardiolipin remodelling begins with the removal of an acyl chain to form 1-monolysocardiolipin (1-MLCL) via the lipase Cld1p. This is followed by the enzyme Taz1p transferring an acyl chain from a phospholipid (e.g. phosphatidylcholine) to reform cardiolipin.

## Reactions
1. Hydrogen Ion + Glycerone phosphate + NADPH => NADP + Glycerol 3-phosphate
2. (2E)-Hexadecenoyl-CoA + Glycerol 3-phosphate => Coenzyme A + 1-palmitoylglycerol 3-phosphate; enzyme: Glycerol-3-phosphate O-acyltransferase (GPT2, SCT1)
3. Palmityl-CoA + 1-palmitoylglycerol 3-phosphate => Coenzyme A + PA(12:0/15:1(9Z)); enzyme: oleoyl-CoA: lysophosphatidate acyltransferase (LOA1, ALE1, TGL4, SLC1, TGL5)
4. Transport: PA(12:0/15:1(9Z)) [Mitochondrial Outer Membrane] => PA(12:0/15:1(9Z)) [Inner Membrane]; transporter: Ups1/Mdm35p heterodimer (UPS1, MDM35)
5. Transport: PA(12:0/15:1(9Z)) [Endoplasmic Reticulum] => PA(12:0/15:1(9Z)) [Mitochondrial Outer Membrane]; transporter: ERMES COMPLEX (MMM1, MDM12, MDM10, MDM34)
6. Cytidine triphosphate + Hydrogen Ion + PA(12:0/15:1(9Z)) => CDP-DG(12:0/15:1(9Z)) + Pyrophosphate; enzyme: Phosphatidate cytidylyltransferase (CDS1, TAM41); EC 2.7.7.41
7. CDP-DG(12:0/15:1(9Z)) + Glycerol 3-phosphate => Cytidine monophosphate + PGP(16:0/16:0) + Hydrogen Ion; enzyme: CDP-diacylglycerol--glycerol-3-phosphate 3-phosphatidyltransferase (PGS1); EC 2.7.8.5
8. Water + PGP(16:0/16:0) => PG(16:0/16:0) + Phosphate; enzyme: Phosphatidylglycerophosphatase GEP4, mitochondrial (GEP4); EC 3.1.3.27
9. PG(16:0/16:0) + CDP-DG(15:1(11Z)/28:0) => Cytidine monophosphate + Hydrogen Ion + CL(12:0/15:1(9Z)/15:1(11Z)/28:0); enzyme: Cardiolipin synthase (CMP-forming) (CRD1); EC 2.7.8.41
10. CL(12:0/15:1(9Z)/15:1(11Z)/28:0) => CL(12:0/15:1(9Z)/15:1(11Z)/28:0) (the change is not specified)
11. CL(12:0/15:1(9Z)/15:1(11Z)/28:0) => 1-MLCL(0:0/16:0/16:0/16:0); enzyme: lipase Cldp1 (CENPK1137D_3078)
12. 1-MLCL(0:0/16:0/16:0/16:0) => 2-MLCL(16:0/16:0/16:0/0:0)
13. 2-MLCL(16:0/16:0/16:0/0:0) => 2-MLCL(16:0/16:0/16:0/0:0) (the change is not specified)
14. 2-MLCL(16:0/16:0/16:0/0:0) => CL(12:0/15:1(9Z)/15:1(11Z)/28:0); enzyme: transacylase Taz1p (CENPK1137D_1833)

## Proteins
Glycerol-3-phosphate O-acyltransferase 2 (GPT2, P36148); Glycerol-3-phosphate O-acyltransferase 1 (SCT1, P32784); acyl-CoA:lyso-phospholipid acyltransferase (ALE1, Q08548); Probable 1-acyl-sn-glycerol-3-phosphate acyltransferase (SLC1, P33333); Lipase 4 (TGL4, P36165); Lysophosphatidic acid:oleoyl-CoA acyltransferase 1 (LOA1, Q06508); Lipase 5 (TGL5, Q12043); CDP-diacylglycerol--glycerol-3-phosphate 3-phosphatidyltransferase (PGS1, P25578); Phosphatidate cytidylyltransferase, mitochondrial (TAM41, P53230); Phosphatidylglycerophosphatase GEP4, mitochondrial (GEP4, P38812); Protein UPS1, mitochondrial (UPS1, Q05776); Mitochondrial distribution and morphology protein 34 (MDM34, P53083); Phosphatidate cytidylyltransferase (CDS1, P38221); Mitochondrial distribution and morphology protein 35 (MDM35, O60200); Maintenance of mitochondrial morphology protein 1 (MMM1, P41800); Mitochondrial distribution and morphology protein 10 (MDM10, P18409); Mitochondrial distribution and morphology protein 12 (MDM12, Q92328); Cardiolipin synthase (CMP-forming) (CRD1, Q07560); lipase Cldp1 (CENPK1137D_3078, N1P9W4); transacylase Taz1p (CENPK1137D_1833, N1NWI7)

## Metabolites
(2E)-Hexadecenoyl-CoA; 1-MLCL(0:0/16:0/16:0/16:0); 1-palmitoylglycerol 3-phosphate; 2-MLCL(16:0/16:0/16:0/0:0); CDP-DG(12:0/15:1(9Z)); CDP-DG(15:1(11Z)/28:0); CL(12:0/15:1(9Z)/15:1(11Z)/28:0); Coenzyme A; Cytidine monophosphate; Cytidine triphosphate; Glycerol 3-phosphate; Glycerone phosphate; Hydrogen Ion; NADP; NADPH; PA(12:0/15:1(9Z)); PG(16:0/16:0); PGP(16:0/16:0); Palmityl-CoA; Phosphate; Pyrophosphate; Water

## References
PMID 8196651, PMID 7961476, PMID 15210723, PMID 7476212, PMID 8789261, PMID 9169874, PMID 11544256, PMID 8196765, PMID 24374639, PMID 7608137, PMID 1332308, PMID 8972579, PMID 8203164

Pathway: Cardiolipin Biosynthesis CL(12:0/15:1(9Z)/15:1(11Z)/28:0) (SMP0006259, PW007057)